One subsystem of SRR9205684.asm1 (Gibbons-Lab/2021_microbiome_course_data), a genome-scale metabolic model of an organism or community that the file does not name: 56 reactions and 11 genes.
The model file names no subsystems; reactions are grouped by the subsystem or pathway that their identifiers have in BiGG, VMH, KEGG or MetaCyc, so a group may be only a fragment of its pathway.

- H2O + Nona 2 enoyl CoA ⇌ 3 Hydroxynonanoyl CoA in the cytosol. 3 hydroxyacyl CoA dehydratase  3 hydroxynonanoyl CoA, encoded by k141_47_170.
- 3 Hydroxynonanoyl CoA + Nicotinamide adenine dinucleotide → 3 Oxononanoyl CoA + H+ + Nicotinamide adenine dinucleotide - reduced in the cytosol. 3 hydroxyacyl CoA dehydrogenase  3 oxononaryl CoA, encoded by k141_20_26.
- 6 acetylthiohex 2 enoyl CoA + H2O ⇌ 3 Hydroxy 6 acetylthiohexanoyl CoA in the cytosol. 3 hydroxyacyl CoA dehydratase  3 hydroxy 6 acetylthiohexanoyl CoA, encoded by k141_47_170.
- 3 Hydroxy 6 acetylthiohexanoyl CoA + Nicotinamide adenine dinucleotide → 3 Oxo 6 acetylthiohexanoyl CoA + H+ + Nicotinamide adenine dinucleotide - reduced in the cytosol. 3 hydroxyacyl CoA dehydrogenase  3 oxo 6acetylthiohexanoyl CoA, encoded by k141_20_26.
- 3 hydroxy 11Z octadecenyl CoA ⇌ H2O + Trans cis octadeca 2 11 dienoyl CoA in the cytosol. 3 hydroxyacyl CoA dehydratase  3 hydroxy  11Z  octadecenyl CoA, encoded by k141_47_170.
- Flavin adenine dinucleotide oxidized + Vaccenyl coenzyme A ⇌ Flavin adenine dinucleotide reduced + Trans cis octadeca 2 11 dienoyl CoA in the cytosol. Acyl CoA dehydrogenase  vaccenyl CoA, no gene assigned.
- S 3 hydroxy 7Z tetradecenyl CoA ⇌ H2O + Trans cis tetradeca 2 7 dienoyl CoA in the cytosol. 3 hydroxyacyl CoA dehydratase  3 hydroxy  7Z  tetradecenyl CoA, encoded by k141_47_170.
- S 3 hydroxy 5Z dodedecenyl CoA ⇌ Trans cis dodedeca 2 5 dienoyl CoA + H2O in the cytosol. 3 hydroxyacyl CoA dehydratase  3 hydroxy  5Z  dodedecenyl CoA, encoded by k141_47_170.
- 3-hydroxy-(5Z)-dodecenoyl-CoA ⇌ H2O + Trans cis tetradeca 2 5 dienoyl CoA in the cytosol. 3 hydroxyacyl CoA dehydratase  3 hydroxy  5Z  tetradecenyl CoA, encoded by k141_47_170.
- S 3 hydroxy 5Z 8Z tetradecedienyl CoA ⇌ H2O + Trans cis cis tetradec 2 5 8 trienoyl CoA in the cytosol. 3 hydroxyacyl CoA dehydratase  3 hydroxy  5Z 8Z  tetradec dienyl CoA, encoded by k141_47_170.
- S 3 hydroxy 6Z dodedecenyl CoA ⇌ Trans cis dodedec 2 6 dienoyl CoA + H2O in the cytosol. 3 hydroxyacyl CoA dehydratase  3 hydroxy  6Z  dodedecenyl CoA, encoded by k141_47_170.
- 3 Hydroxy 4Z decenoyl CoA ⇌ 2 trans 4 cis decadienoyl CoA + H2O in the cytosol. 3 hydroxyacyl CoA dehydratase  3 hydroxy  4Z  decenyl CoA, encoded by k141_47_170.
- H2O + Linoleic coenzyme A → Coenzyme A + H+ + Linoleic acid (all cis C18:2) n-6 in the cytosol. Linoleoyl-CoA hydrolase (18:2(9Z,12Z)) (EC 3.1.2.2), no gene assigned.
- ATP + Coenzyme A + Tetradecenoate (n-C14:1) → AMP + Diphosphate + Tetradecenoyl-CoA (n-C14:1CoA) in the cytosol. Fatty acid  CoA ligase  tetradecenoate (EC 6.2.1.3), encoded by k141_115_170 or k141_136_49 or k141_24_34 or k141_31_114 or k141_95_64.
- ATP [cytosol] + Coenzyme A [cytosol] + H+ [periplasm] + Vaccenic acid [periplasm] → AMP [cytosol] + H+ [cytosol] + Diphosphate [cytosol] + Vaccenyl coenzyme A [cytosol]. Fatty acid CoA ligase  octadecenoate transport via vectoral Co A coupling, encoded by k141_115_170 or k141_66_153.
- H2O + Vaccenyl coenzyme A → Coenzyme A + H+ + Vaccenic acid in the cytosol. Palmitoyl Coenzyme A Hydrolase, no gene assigned.
- ATP + Coenzyme A + Hexanoate (n-C6:0) → AMP + Hexanoyl-CoA (n-C6:0CoA) + Diphosphate in the cytosol. Fatty acid  CoA ligase  hexanoate, encoded by k141_115_170.
- ATP [cytosol] + Coenzyme A [cytosol] + H+ [periplasm] + Heptanoate [periplasm] → AMP [cytosol] + H+ [cytosol] + Heptanoyl-COA [cytosol] + Diphosphate [cytosol]. Fatty acid  CoA ligase  heptanoate transport via vectoral Co A coupling, encoded by k141_115_170 or k141_66_153.
- Flavin adenine dinucleotide oxidized + Heptanoyl-COA + 2 H+ ⇌ Flavin adenine dinucleotide reduced + Hep 2 enoyl CoA in the cytosol. Acyl CoA dehydrogenase  heptanoyl CoA, no gene assigned.
- H2O + Hep 2 enoyl CoA ⇌ 3 Hydroxyheptanoyl CoA in the cytosol. 3 hydroxyacyl CoA dehydratase  3 hydroxyheptanoyl CoA, encoded by k141_47_170.
- 3 Hydroxyheptanoyl CoA + Nicotinamide adenine dinucleotide → 3 oxoheptanoyl CoA + H+ + Nicotinamide adenine dinucleotide - reduced in the cytosol. 3 hydroxyacyl CoA dehydrogenase   3 oxoheptaryl CoA, encoded by k141_20_26.
- 3 oxoheptanoyl CoA + Coenzyme A → Acetyl-CoA + Pentanoyl-CoA in the cytosol. Acetyl CoA C acyltransferase  3 oxoheptaryl CoA, no gene assigned.
- Acetyl-CoA + 8 H+ + 3 Malonyl CoA + 6 Nicotinamide adenine dinucleotide phosphate - reduced → 3 CO2 + 4 Coenzyme A + 2 H2O + 6 Nicotinamide adenine dinucleotide phosphate + Octanoate (n-C8:0) in the cytosol. Fatty acid synthase  n C80   lumped reaction (EC 2.3.1.85), encoded by k141_138_11.
- 3 H+ + Malonyl CoA + 2 Nicotinamide adenine dinucleotide phosphate - reduced + Octanoate (n-C8:0) → CO2 + Coenzyme A + Decanoate (n-C10:0) + H2O + 2 Nicotinamide adenine dinucleotide phosphate in the cytosol. Fatty acid synthase  n C100 (EC 2.3.1.85), encoded by k141_138_11.
- Decanoate (n-C10:0) + 3 H+ + Malonyl CoA + 2 Nicotinamide adenine dinucleotide phosphate - reduced → CO2 + Coenzyme A + Dodecanoate (n-C12:0) + H2O + 2 Nicotinamide adenine dinucleotide phosphate in the cytosol. Fatty acid synthase  n C120 (EC 2.3.1.85), encoded by k141_138_11.
- Dodecanoate (n-C12:0) + 3 H+ + Malonyl CoA + 2 Nicotinamide adenine dinucleotide phosphate - reduced → CO2 + Coenzyme A + H2O + 2 Nicotinamide adenine dinucleotide phosphate + Tetradecanoate (n-C14:0) in the cytosol. Fatty acid synthase  n C140 (EC 2.3.1.85), encoded by k141_138_11 or k141_72_4.
- 3 H+ + Malonyl CoA + 2 Nicotinamide adenine dinucleotide phosphate - reduced + Tetradecanoate (n-C14:0) → CO2 + Coenzyme A + H2O + Hexadecanoate (n-C16:0) + 2 Nicotinamide adenine dinucleotide phosphate in the cytosol. Fatty acid synthase  n C160 (EC 2.3.1.85), encoded by k141_138_11.
- 3 H+ + Hexadecanoate (n-C16:0) + Malonyl CoA + 2 Nicotinamide adenine dinucleotide phosphate - reduced → CO2 + Coenzyme A + H2O + 2 Nicotinamide adenine dinucleotide phosphate + Octadecanoate (n-C18:0) in the cytosol. Fatty acid synthase  n C180 (EC 2.3.1.85), encoded by k141_138_11.
- ATP + 9 Coenzyme A + 8 Flavin adenine dinucleotide oxidized + 8 H2O + 8 Nicotinamide adenine dinucleotide + Octadecanoate (n-C18:0) → 9 Acetyl-CoA + AMP + 8 Flavin adenine dinucleotide reduced + 8 H+ + 8 Nicotinamide adenine dinucleotide - reduced + Diphosphate in the cytosol. Fatty acid oxidation (octadecanoate), no gene assigned.
- 4 H+ + Hexadecanoate (n-C16:0) + Malonyl CoA + 3 Nicotinamide adenine dinucleotide phosphate - reduced + O2 → CO2 + Coenzyme A + 3 H2O + 3 Nicotinamide adenine dinucleotide phosphate + Octadecenoate (n-C18:1) in the cytosol. Fatty acid synthase  n C181, encoded by k141_138_11.
- 4 H+ + Malonyl CoA + 3 Nicotinamide adenine dinucleotide phosphate - reduced + O2 + Tetradecanoate (n-C14:0) → CO2 + Coenzyme A + 3 H2O + Hexadecenoate (n-C16:1) + 3 Nicotinamide adenine dinucleotide phosphate in the cytosol. Fatty acid synthase  n C161, encoded by k141_138_11.
- ATP + Coenzyme A + Dodecanoate (n-C12:0) → AMP + Dodecanoyl-CoA (n-C12:0CoA) + Diphosphate in the cytosol. Long-Chain-Fatty-Acid Coenzyme A Ligase, encoded by k141_115_170 or k141_24_34 or k141_31_114 or k141_95_64.
- H2O + Pentanoyl-CoA → Coenzyme A + H+ + Pentanoate in the cytosol. Fatty acid CoA thioesterase  pentanoate, no gene assigned.
- ATP + Coenzyme A + Pentanoate → AMP + Diphosphate + Pentanoyl-CoA in the cytosol. Fatty acid  CoA ligase  pentanoate, encoded by k141_115_170.
- H2O + Heptanoyl-COA → Coenzyme A + H+ + Heptanoate in the cytosol. Fatty acid CoA thioesterase  heptanoate, no gene assigned.
- ATP + Coenzyme A + Heptanoate → AMP + Heptanoyl-COA + Diphosphate in the cytosol. Acyl-CoA synthetase (7:0), encoded by k141_115_170 or k141_24_34.
- ATP [cytosol] + Coenzyme A [cytosol] + H+ [periplasm] + 5 phenylvaleric acid [periplasm] → AMP [cytosol] + H+ [cytosol] + Diphosphate [cytosol] + Phenyl Pentanoyl CoA Phe C50CoA [cytosol]. Fatty acid  CoA ligase  Phenyl pentanoate transport via vectoral Co A coupling, encoded by k141_115_170 or k141_66_153.
- Flavin adenine dinucleotide oxidized + Phenyl Pentanoyl CoA Phe C50CoA + 2 H+ ⇌ Flavin adenine dinucleotide reduced + Phenyl pent 2 enoyl CoA in the cytosol. Acyl CoA dehydrogenase  Phenylpentanoyl CoA, no gene assigned.
- ATP [cytosol] + Coenzyme A [cytosol] + H+ [periplasm] + 6 Phenylhexanoic acid [periplasm] → AMP [cytosol] + H+ [cytosol] + Phenyl Hexanoyl CoA Phe C160CoA [cytosol] + Diphosphate [cytosol]. Fatty acid  CoA ligase  Phenyl hexanoate transport via vectoral Co A coupling, encoded by k141_115_170 or k141_66_153.
- Flavin adenine dinucleotide oxidized + Phenyl Hexanoyl CoA Phe C160CoA + 2 H+ ⇌ Flavin adenine dinucleotide reduced + Phenyl hexa 2 enoyl CoA in the cytosol. Acyl CoA dehydrogenase  Phenylhexanoyl CoA, no gene assigned.
- ATP [cytosol] + Coenzyme A [cytosol] + H+ [periplasm] + 7 Phenylheptanoic acid [periplasm] → AMP [cytosol] + H+ [cytosol] + Phenyl Heptanoyl CoA Phe C70CoA [cytosol] + Diphosphate [cytosol]. Fatty acid  CoA ligase  Phenyl heptanoate transport via vectoral Co A coupling, encoded by k141_115_170 or k141_66_153.
- Flavin adenine dinucleotide oxidized + Phenyl Heptanoyl CoA Phe C70CoA + 2 H+ ⇌ Flavin adenine dinucleotide reduced + Phenyl hepta 2 enoyl CoA in the cytosol. Acyl CoA dehydrogenase  Phenylheptanoyl CoA, no gene assigned.
- ATP [cytosol] + Coenzyme A [cytosol] + H+ [periplasm] + 8 Phenyloctanoic acid [periplasm] → AMP [cytosol] + H+ [cytosol] + Phenyl Octanoyl CoA Phe C80CoA [cytosol] + Diphosphate [cytosol]. Fatty acid  CoA ligase  Phenyl octanoate transport via vectoral Co A coupling, encoded by k141_115_170 or k141_66_153.
- Flavin adenine dinucleotide oxidized + Phenyl Octanoyl CoA Phe C80CoA + 2 H+ ⇌ Flavin adenine dinucleotide reduced + Phenyl octa 2 enoyl CoA in the cytosol. Acyl CoA dehydrogenase  Phenyloctanoyl CoA, no gene assigned.
- 3 hydroxy 11Z octadecenyl CoA + Nicotinamide adenine dinucleotide → 3 oxo 11Z octadecenyl CoA + H+ + Nicotinamide adenine dinucleotide - reduced in the cytosol. 3 hydroxyacyl CoA dehydrogenase  3 oxo  11Z  octadecenyl CoA, encoded by k141_20_26.
- 3 oxo 11Z octadecenyl CoA + Coenzyme A → Acetyl-CoA + Hexadecenoyl-CoA (n-C16:1CoA) in the cytosol. Acetyl CoA C acyltransferase  cis hexadec 9 enoyl CoA, no gene assigned.
- S 3 hydroxy 7Z tetradecenyl CoA + Nicotinamide adenine dinucleotide → 3 oxo 7Z tetradecenyl CoA + H+ + Nicotinamide adenine dinucleotide - reduced in the cytosol. 3 hydroxyacyl CoA dehydrogenase  3 oxo  7Z  tetradecenyl CoA, encoded by k141_20_26.
- S 3 hydroxy 5Z dodedecenyl CoA + Nicotinamide adenine dinucleotide → 3 oxo 5Z dodedecenyl CoA + H+ + Nicotinamide adenine dinucleotide - reduced in the cytosol. 3 hydroxyacyl CoA dehydrogenase  3 oxo  5Z  dodedecenyl CoA, encoded by k141_20_26.
- 3-hydroxy-(5Z)-dodecenoyl-CoA + Nicotinamide adenine dinucleotide → 3 oxo 5Z tetradecenyl CoA + H+ + Nicotinamide adenine dinucleotide - reduced in the cytosol. 3 hydroxyacyl CoA dehydrogenase  3 oxo  5Z  tetradecenyl CoA, encoded by k141_20_26.
- S 3 hydroxy 5Z 8Z tetradecedienyl CoA + Nicotinamide adenine dinucleotide → 3 oxo 5Z 8Z tetradec dienyl CoA + H+ + Nicotinamide adenine dinucleotide - reduced in the cytosol. 3 hydroxyacyl CoA dehydrogenase  3 oxo  5Z 8Z  tetradec dienyl CoA, encoded by k141_20_26.
- S 3 hydroxy 6Z dodedecenyl CoA + Nicotinamide adenine dinucleotide → 3 oxo 6Z dodedecenyl CoA + H+ + Nicotinamide adenine dinucleotide - reduced in the cytosol. 3 hydroxyacyl CoA dehydrogenase  3 oxo  6Z  dodedecenyl CoA, encoded by k141_20_26.
- 3 Hydroxy 4Z decenoyl CoA + Nicotinamide adenine dinucleotide → 3 oxo 4Z decenoyl CoA + H+ + Nicotinamide adenine dinucleotide - reduced in the cytosol. 3 hydroxyacyl CoA dehydrogenase  3 oxo  4Z  decenyl CoA, encoded by k141_20_26.
- H+ + Malonyl CoA → Acetyl-CoA + CO2 in the cytosol. Malonyl-CoA Decarboxylase cytoplasmic (EC 4.1.1.9), encoded by k141_140_47.
- H2O + Phosphatidylethanolamine (dioctadecanoyl, n-C18:0) → 2-Acyl-sn-glycero-3-phosphoethanolamine (n-C18:0) + H+ + Octadecanoate (n-C18:0) in the cytosol. PLIPA1E180 (EC 3.1.1.32), no gene assigned.
- H2O + Nonanoyl CoA → Coenzyme A + H+ + Nonanoate in the cytosol. Fatty acid CoA thioesterase  nonanoate, no gene assigned.
- ATP + Coenzyme A + Nonanoate → AMP + Nonanoyl CoA + Diphosphate in the cytosol. Fatty acid  CoA ligase  nonanoic acid, encoded by k141_115_170.

Genes: k141_47_170, k141_115_170, k141_136_49, k141_24_34, k141_31_114, k141_95_64, k141_66_153, k141_138_11, k141_72_4, k141_20_26, k141_140_47

Subsystem: Fatty Acid Metabolism